Cardiolipin Biosynthesis CL(a-13:0/i-17:0/i-17:0/i-14:0)[rac] (SMP0453435, PW471010)

Organism: Homo sapiens
Category: Metabolite Pathway / Metabolic

Summary:
Cardiolipin (CL) is an important component of the inner mitochondrial membrane where it constitutes about 20% of the total lipid composition. It is essential for the optimal function of numerous enzymes that are involved in mitochondrial energy metabolism (Wikipedia). Cardiolipin biosynthesis occurs mainly in the mitochondria, but there also exists an alternative synthesis route for CDP-diacylglycerol that takes place in the endoplasmic reticulum. This second route may supplement this pathway. All membrane-localized enzymes are coloured dark green in the image. First, dihydroxyacetone phosphate (or glycerone phosphate) from glycolysis is used by the cytosolic enzyme glycerol-3-phosphate dehydrogenase [NAD(+)] to synthesize sn-glycerol 3-phosphate. Second, the mitochondrial outer membrane enzyme glycerol-3-phosphate acyltransferase esterifies an acyl-group to the sn-1 position of sn-glycerol 3-phosphate to form 1-acyl-sn-glycerol 3-phosphate (lysophosphatidic acid or LPA). Third, the enzyme 1-acyl-sn-glycerol-3-phosphate acyltransferase converts LPA into phosphatidic acid (PA or 1,2-diacyl-sn-glycerol 3-phosphate) by esterifying an acyl-group to the sn-2 position of the glycerol backbone. PA is then transferred to the inner mitochondrial membrane to continue cardiolipin synthesis. Fourth, magnesium-dependent phosphatidate cytidylyltransferase catalyzes the conversion of PA into CDP-diacylglycerol. Fifth, CDP-diacylglycerol--glycerol-3-phosphate 3-phosphatidyltransferase synthesizes phosphatidylglycerophosphate (PGP). Sixth, phosphatidylglycerophosphatase and protein-tyrosine phosphatase dephosphorylates PGP to form phosphatidylglycerol (PG). Last, cardiolipin synthase catalyzes the synthesis of cardiolipin by transferring a phosphatidyl group from a second CDP-diacylglycerol to PG. It requires a divalent metal cation cofactor.

Reactions among these elements:
1. Dihydroxyacetone phosphate + NADH => Glycerol 3-phosphate + NAD; catalyst: Glycerol-3-phosphate dehydrogenase [NAD(+)], cytoplasmic (GPD1)
2. Anteisotridecanoyl-CoA + Glycerol 3-phosphate => Coenzyme A + LysoPA(a-13:0/0:0); catalyst: Glycerol-3-phosphate acyltransferase (GPAM)
3. LysoPA(a-13:0/0:0) + Isoheptadecanoyl-CoA => PA(a-13:0/i-17:0) + Coenzyme A; catalyst: 1-Acyl-sn-glycerol-3-phosphate acyltransferase epsilon (AGPAT5)
4. Cytidine triphosphate + PA(a-13:0/i-17:0) => Pyrophosphate + CDP-DG(a-13:0/i-17:0); catalyst: Phosphatidate cytidylyltransferase 2 (CDS2)
5. CDP-DG(a-13:0/i-17:0) + Glycerol 3-phosphate => PGP(a-13:0/i-17:0) + Cytidine monophosphate; catalyst: CDP-diacylglycerol--glycerol-3-phosphate 3-phosphatidyltransferase, mitochondrial (PGS1)

Proteins:
Glycerol-3-phosphate dehydrogenase [NAD(+)], cytoplasmic (GPD1, P21695); 1-Acyl-sn-glycerol-3-phosphate acyltransferase epsilon (AGPAT5, Q9NUQ2); Phosphatidate cytidylyltransferase 2 (CDS2, O95674); CDP-diacylglycerol--glycerol-3-phosphate 3-phosphatidyltransferase, mitochondrial (PGS1, Q32NB8); Phosphatidylglycerophosphatase and protein-tyrosine phosphatase 1 (PTPMT1, Q8WUK0); Cardiolipin synthase (CRLS1, Q9UJA2); Glycerol-3-phosphate acyltransferase

Genes in the diagram:
GPAM

Metabolites:
Anteisotridecanoyl-CoA; CDP-DG(a-13:0/i-17:0); CDP-DG(i-17:0/i-14:0); Coenzyme A; Cytidine monophosphate; Cytidine triphosphate; Dihydroxyacetone phosphate; Glycerol 3-phosphate; Hydrogen Ion; Isoheptadecanoyl-CoA; LysoPA(a-13:0/0:0); NAD; NADH; PA(a-13:0/i-17:0); PG(16:0/16:0); PGP(a-13:0/i-17:0); Phosphate; Pyrophosphate; Water

References:
PMID 16678169, PMID 21173190, PMID 22409430, PMID 18238778, PMID 16460752, PMID 24549054, PMID 7772607, PMID 14702039, PMID 17974005